Cardiolipin Biosynthesis CL(i-13:0/16:0/i-22:0/i-22:0) (SMP0235632)

Organism: Homo sapiens
Category: Metabolite Pathway / Metabolic

Description:
Cardiolipin (CL) is an important component of the inner mitochondrial membrane where it constitutes about 20% of the total lipid composition. It is essential for the optimal function of numerous enzymes that are involved in mitochondrial energy metabolism (Wikipedia). Cardiolipin biosynthesis occurs mainly in the mitochondria, but there also exists an alternative synthesis route for CDP-diacylglycerol that takes place in the endoplasmic reticulum. This second route may supplement this pathway. All membrane-localized enzymes are coloured dark green in the image. First, dihydroxyacetone phosphate (or glycerone phosphate) from glycolysis is used by the cytosolic enzyme glycerol-3-phosphate dehydrogenase [NAD(+)] to synthesize sn-glycerol 3-phosphate. Second, the mitochondrial outer membrane enzyme glycerol-3-phosphate acyltransferase esterifies an acyl-group to the sn-1 position of sn-glycerol 3-phosphate to form 1-acyl-sn-glycerol 3-phosphate (lysophosphatidic acid or LPA). Third, the enzyme 1-acyl-sn-glycerol-3-phosphate acyltransferase converts LPA into phosphatidic acid (PA or 1,2-diacyl-sn-glycerol 3-phosphate) by esterifying an acyl-group to the sn-2 position of the glycerol backbone. PA is then transferred to the inner mitochondrial membrane to continue cardiolipin synthesis. Fourth, magnesium-dependent phosphatidate cytidylyltransferase catalyzes the conversion of PA into CDP-diacylglycerol. Fifth, CDP-diacylglycerol--glycerol-3-phosphate 3-phosphatidyltransferase synthesizes phosphatidylglycerophosphate (PGP). Sixth, phosphatidylglycerophosphatase and protein-tyrosine phosphatase dephosphorylates PGP to form phosphatidylglycerol (PG). Last, cardiolipin synthase catalyzes the synthesis of cardiolipin by transferring a phosphatidyl group from a second CDP-diacylglycerol to PG. It requires a divalent metal cation cofactor.

Proteins:
Glycerol-3-phosphate dehydrogenase [NAD(+)], cytoplasmic (GPD1, P21695); 1-Acyl-sn-glycerol-3-phosphate acyltransferase epsilon (AGPAT5, Q9NUQ2); Phosphatidate cytidylyltransferase 2 (CDS2, O95674); CDP-diacylglycerol--glycerol-3-phosphate 3-phosphatidyltransferase, mitochondrial (PGS1, Q32NB8); Phosphatidylglycerophosphatase and protein-tyrosine phosphatase 1 (PTPMT1, Q8WUK0); Cardiolipin synthase (CRLS1, Q9UJA2)

Metabolites:
CDP-DG(i-22:0/i-22:0); Cytidine monophosphate; Cytidine triphosphate; Dihydroxyacetone phosphate; Glycerol 3-phosphate; Isotridecanoyl-CoA; LysoPA(i-13:0/0:0); NAD; NADH; PG(16:0/16:0)

Reactions among these elements:
1. Dihydroxyacetone phosphate + NADH => Glycerol 3-phosphate + NAD; catalyst: Glycerol-3-phosphate dehydrogenase [NAD(+)], cytoplasmic (GPD1)
2. Isotridecanoyl-CoA + Glycerol 3-phosphate => Coenzyme A + LysoPA(i-13:0/0:0); catalyst: Glycerol-3-phosphate acyltransferase (GPAM)

References:
PMID 16678169, PMID 21173190, PMID 22409430, PMID 18238778, PMID 16460752, PMID 24549054, PMID 7772607, PMID 14702039, PMID 17974005